Starch and sucrose metabolism in Bacillus cereus HuB4 4
Subsystem of AGORA2 Bacillus cereus HuB4 4, a genome-scale metabolic model of Bacillus cereus HuB4 4, version 2.01. It holds 21 reactions and 20 genes.

1. Alpha-Amylase, Extracellular (Strch1 -> Strch2)
   8 Water + starch, structure 1 (1,6-{7[1,4-Glc], 4[1,4-Glc]}) -> 8 D-glucose + starch, structure 2 (1,6-{2[1,4-Glc], [1,4-Glc]})  (extracellular space)
   MetaNetX MNXR95832

2. Oligo-1, 6-Glucosidase (Strch2 ->Strch3), Extracellular
   Water + starch, structure 2 (1,6-{2[1,4-Glc], [1,4-Glc]}) -> D-glucose + Maltose  (extracellular space)
   MetaNetX MNXR102084

3. Alpha-Amylase, Extracellular (Glygn2 -> Glygn4)
   glycogen, structure 2 (glycogenin-1,6-{7[1,4-Glc], 4[1,4-Glc]}) + 8 Water -> 8 D-glucose + glycogen, structure 4 (glycogenin-1,6-{2[1,4-Glc], [1,4-Glc]})  (extracellular space)
   MetaNetX MNXR95833

4. Oligo-1, 6-Glucosidase (Glygn4 -> Glygn5), Extracellular
   glycogen, structure 4 (glycogenin-1,6-{2[1,4-Glc], [1,4-Glc]}) + Water -> D-glucose + glycogen, structure 5 (glycogenin-2[1,4-Glc])  (extracellular space)
   MetaNetX MNXR102083

5. Glucoamylase, Extracellular (Glygn5 -> Malt)
   glycogen, structure 5 (glycogenin-2[1,4-Glc]) + Water -> Tyr-194 of apo-glycogenin protein (primer for glycogen synthesis) + Maltose  (extracellular space)
   MetaNetX MNXR100033

6. Maltodextrin glucosidase (dextrin), EC 3.2.1.20
   Dextrin + 5 Water -> 6 D-glucose  (cytosol)
   Genes: IGM_RS22135 or WP_033669550.1
   MetaNetX MNXR94314

7. Sucrose:sucrose 1F-beta-D-fructosyltransferase
   2 Sucrose <-> 1F-beta-D-Fructosylsucrose + D-glucose  (cytosol)
   Genes: WP_000658372.1 or IGM_RS02845 or WP_000150180.1 or IGM_RS25520

8. glycogen synthase (ADPGlc), EC 2.4.1.21
   ADP alpha-D-glucoside(2-) -> ADP + Glycogen + proton  (cytosol)
   Genes: IGM_RS26470
   MetaNetX MNXR80378

9. glycogen phosphorylase
   Glycogen + hydrogenphosphate -> D-Glucose 1-phosphate  (cytosol)
   Genes: IGM_RS26465
   MetaNetX MNXR93939

10. 3 phospho D glyceroyl phosphate alpha D glucose 1 phosphate 6 phosphotransferase
   3-Phospho-D-glyceroyl phosphate + D-Glucose 1-phosphate -> 3-Phospho-D-glycerate + Alpha-D-Glucose 1,6-bisphosphate  (cytosol)
   Genes: IGM_RS24985

11. Glucose-1-phosphate cytidylyltransferase (EC 2.7.7.33)
   CTP + D-Glucose 1-phosphate + proton <-> CDPglucose + Diphosphate  (cytosol)
   Genes: IGM_RS19160 or WP_000864426.1
   MetaNetX MNXR71287

12. D Glucose 1 phosphate D glucose 1 phosphate 6 phosphotransferase irreversible
   2 D-Glucose 1-phosphate + proton -> Alpha-D-Glucose 1,6-bisphosphate + D-glucose  (cytosol)
   Genes: WP_001227513.1

13. Isomaltose 6-alpha-D-glucanohydrolase, EC 3.2.1.10
   Water + Isomaltose, Brachiose -> 2 D-glucose  (cytosol)
   Genes: WP_033669550.1 or IGM_RS22135
   MetaNetX MNXR93734

14. Maltodextrin glucosidase (maltoheptaose), EC 3.2.1.1
   Water + maltoheptaose -> D-glucose + Maltohexaose  (cytosol)
   Genes: IGM_RS22135 or WP_033669550.1
   MetaNetX MNXR94230

15. Maltodextrin glucosidase (maltohexaose), EC 3.2.1.1
   Water + Maltohexaose -> D-glucose + maltopentaose  (cytosol)
   Genes: WP_033669550.1 or IGM_RS22135
   MetaNetX MNXR94229

16. Maltodextrin glucosidase (maltopentaose), EC 3.2.1.1
   Water + maltopentaose -> D-glucose + Maltotetraose  (cytosol)
   Genes: IGM_RS22135 or WP_033669550.1
   MetaNetX MNXR93798

17. Maltodextrin glucosidase (maltotetraose), EC 3.2.1.1
   Water + Maltotetraose -> D-glucose + maltotriose  (cytosol)
   Genes: IGM_RS22135 or WP_033669550.1
   MetaNetX MNXR94228

18. Maltodextrin Glucosidase (Maltotriose), EC 3.2.1.20
   Water + maltotriose -> D-glucose + Maltose  (cytosol)
   Genes: IGM_RS22135 or WP_033669550.1
   MetaNetX MNXR101619

19. Alpha-Glucosidase, EC 3.2.1.20
   Water + Maltose -> 2 D-glucose  (cytosol)
   Genes: (IGM_RS22135 or WP_033669550.1) or (IGM_RS01760 or WP_016097636.1)
   KEGG R00028; MetaNetX MNXR101350

20. maltose O-acetyltransferase, EC 2.3.1.79
   Acetyl-CoA + Maltose <-> Acetyl-maltose + Coenzyme A  (cytosol)
   Genes: (IGM_RS25375 or WP_000845634.1 or WP_016099034.1 or IGM_RS18375) or IGM_RS14500
   MetaNetX MNXR3392

21. trehalose-6-phosphate hydrolase, EC 3.2.1.93
   Water + alpha,alpha-Trehalose 6-phosphate -> D-Glucose 6-phosphate + D-glucose  (cytosol)
   Genes: IGM_RS03005
   MetaNetX MNXR93690

Genes: IGM_RS22135, WP_033669550.1, IGM_RS24985, IGM_RS19160, WP_000864426.1, WP_001227513.1, IGM_RS26465, IGM_RS26470, IGM_RS01760, WP_016097636.1, IGM_RS25375, WP_000845634.1, WP_016099034.1, IGM_RS18375, IGM_RS14500, WP_000658372.1, IGM_RS02845, WP_000150180.1, IGM_RS25520, IGM_RS03005